Glucosinolate biosynthesis in Leptospira interrogans serovar Hardjo-prajitno
Subsystem of 38347.3 (emmamglass/PATHGENN), a genome-scale metabolic model of Leptospira interrogans serovar Hardjo-prajitno. It holds 6 reactions and 1 gene.
The model file names no subsystems; reactions are grouped by the subsystem or pathway that their identifiers have in BiGG, VMH, KEGG or MetaCyc, so a group may be only a fragment of its pathway.
Identifiers like lil:LA_2095 are KEGG genes, often of other species, which seem to stand in for this genome's matching genes.

- 2-(2'-Methylthio)ethylmalate <-> 3-(2'-Methylthio)ethylmalate in the cytosol. 2-(2'-methylthio)ethylmalate hydroxymutase (EC 5.4.4.-), encoded by lil:LA_2095.
- 2-(7'-Methylthio)heptylmalate <-> 3-(7'-Methylthio)heptylmalate in the cytosol. 2-(3'-methylthio)heptylmalate hydroxymutase (EC 5.4.4.-), encoded by lil:LA_2095.
- 2-(4'-Methylthio)butylmalate <-> 3-(4'-Methylthio)butylmalate in the cytosol. 2-(3'-methylthio)butylmalate hydroxymutase (EC 5.4.4.-), encoded by lil:LA_2095.
- 2-(5'-Methylthio)pentylmalate <-> 3-(5'-Methylthio)pentylmalate in the cytosol. 2-(3'-methylthio)pentylmalate hydroxymutase (EC 5.4.4.-), encoded by lil:LA_2095.
- 2-(6'-Methylthio)hexylmalate <-> 3-(6'-Methylthio)hexylmalate in the cytosol. 2-(3'-methylthio)hexylmalate hydroxymutase (EC 5.4.4.-), encoded by lil:LA_2095.
- 2-(3'-Methylthio)propylmalate <-> 3-(3'-Methylthio)propylmalate in the cytosol. 2-(3'-methylthio)propylmalate hydroxymutase (EC 5.4.4.-), encoded by lil:LA_2095.